bin17.mdl (vicru93/Community-scale-metabolic-modelling-in-AD): Pyrimidine metabolism
Organism: an organism or community that the file does not name
39 reactions and 20 genes.
The model file names no subsystems; reactions are grouped by the subsystem or pathway that their identifiers have in BiGG, VMH, KEGG or MetaCyc, so a group may be only a fragment of its pathway.

1. ATP:2'-deoxy-5-hydroxymethylcytidine-5'-diphosphate phosphotransferase (rxn00107_c0), EC 2.7.4.6
   ATP + 2'-Deoxy-5-hydroxymethylcytidine-5'-diphosphate => ADP + 2'-Deoxy-5-hydroxymethylcytidine-5'-triphosphate  (cytosol)
   Genes: g_UBA5348.CDS.762 and g_UBA5348.CDS.762_mRNA

2. dATP:uridine 5'-phosphotransferase (rxn01129_c0), EC 2.7.1.48
   dATP + Uridine <=> H+ + UMP + dADP  (cytosol)
   Genes: g_UBA5348.CDS.624 and g_UBA5348.CDS.624_mRNA

3. dGTP:uridine 5'-phosphotransferase (rxn01370_c0), EC 2.7.1.48
   dGTP + Uridine <=> H+ + UMP + dGDP  (cytosol)
   Genes: g_UBA5348.CDS.624 and g_UBA5348.CDS.624_mRNA

4. dCTP:uridine 5'-phosphotransferase (rxn01674_c0), EC 2.7.1.48
   Uridine + dCTP <=> H+ + UMP + dCDP  (cytosol)
   Genes: g_UBA5348.CDS.624 and g_UBA5348.CDS.624_mRNA

5. dUTP:uridine 5'-phosphotransferase (rxn01679_c0), EC 2.7.1.48
   Uridine + dUTP <=> H+ + UMP + dUDP  (cytosol)
   Genes: g_UBA5348.CDS.624 and g_UBA5348.CDS.624_mRNA

6. ATP:UMP phosphotransferase (rxn00119_c0), EC 2.7.4.4, 2.7.4.22, 2.7.4.14
   ATP + H+ + UMP => ADP + UDP  (cytosol)

7. dUTP:cytidine 5'-phosphotransferase (rxn01706_c0), EC 2.7.1.48
   dUTP + Cytidine <=> CMP + H+ + dUDP  (cytosol)
   Genes: g_UBA5348.CDS.624 and g_UBA5348.CDS.624_mRNA

8. ATP:dUDP phosphotransferase (rxn01678_c0), EC 2.7.4.6
   ATP + dUDP <=> ADP + dUTP  (cytosol)
   Genes: g_UBA5348.CDS.762 and g_UBA5348.CDS.762_mRNA

9. dUTP nucleotidohydrolase (rxn01519_c0), EC 3.6.1.19, 3.6.1.23
   H2O + dUTP => PPi + 2 H+ + dUMP  (cytosol)
   Genes: g_UBA5348.CDS.791 and g_UBA5348.CDS.791_mRNA

10. 5,10-methylenetetrahydrofolate,NADPH:dUMP C-methyltransferase (rxn04464_c0), EC 2.1.1.148
   5-10-Methylenetetrahydrofolate + dUMP + FADH2 => FAD + H+ + Tetrahydrofolate + dTMP  (cytosol)

11. ATP:dTMP phosphotransferase (rxn01513_c0), EC 2.7.4.13, 2.7.4.12, 2.7.4.9
   ATP + H+ + dTMP => ADP + dTDP  (cytosol)

12. ATP:dTDP phosphotransferase (rxn01512_c0), EC 2.7.4.6
   ATP + dTDP <=> ADP + TTP  (cytosol)
   Genes: g_UBA5348.CDS.762 and g_UBA5348.CDS.762_mRNA

13. dTTP:uridine 5'-phosphotransferase (rxn01516_c0), EC 2.7.1.48
   Uridine + TTP => H+ + UMP + dTDP  (cytosol)
   Genes: g_UBA5348.CDS.624 and g_UBA5348.CDS.624_mRNA

14. dTTP:cytidine 5'-phosphotransferase (rxn01515_c0), EC 2.7.1.48
   TTP + Cytidine => CMP + H+ + dTDP  (cytosol)
   Genes: g_UBA5348.CDS.624 and g_UBA5348.CDS.624_mRNA

15. ATP:dCDP phosphotransferase (rxn01673_c0), EC 2.7.4.6
   ATP + dCDP <=> ADP + dCTP  (cytosol)
   Genes: g_UBA5348.CDS.762 and g_UBA5348.CDS.762_mRNA

16. dCTP:cytidine 5'-phosphotransferase (rxn01705_c0), EC 2.7.1.48
   dCTP + Cytidine <=> CMP + H+ + dCDP  (cytosol)
   Genes: g_UBA5348.CDS.624 and g_UBA5348.CDS.624_mRNA

17. dGTP:cytidine 5'-phosphotransferase (rxn01510_c0), EC 2.7.1.48
   dGTP + Cytidine <=> CMP + H+ + dGDP  (cytosol)
   Genes: g_UBA5348.CDS.624 and g_UBA5348.CDS.624_mRNA

18. dATP:cytidine 5'-phosphotransferase (rxn01128_c0), EC 2.7.1.48
   dATP + Cytidine <=> CMP + H+ + dADP  (cytosol)
   Genes: g_UBA5348.CDS.624 and g_UBA5348.CDS.624_mRNA

19. dCMP aminohydrolase (rxn01217_c0), EC 3.5.4.12
   H2O + H+ + dCMP => NH3 + dUMP  (cytosol)
   Genes: g_UBA5348.CDS.647 and g_UBA5348.CDS.647_mRNA

20. thymidine:phosphate deoxy-alpha-D-ribosyltransferase (rxn01146_c0), EC 2.4.2.2, 2.4.2.4
   Phosphate + Thymidine <=> Thymine + deoxyribose-1-phosphate  (cytosol)
   Genes: g_UBA5348.CDS.574_mRNA and g_UBA5348.CDS.574

21. deoxyuridine:orthophosphate 2-deoxy-D-ribosyltransferase (rxn01799_c0), EC 2.4.2.23, 2.4.2.3, 2.4.2.1, 2.4.2.4
   Phosphate + Deoxyuridine <=> Uracil + deoxyribose-1-phosphate  (cytosol)
   Genes: (g_UBA5348.CDS.707_mRNA and g_UBA5348.CDS.707) or (g_UBA5348.CDS.574_mRNA and g_UBA5348.CDS.574)

22. Uridine:phosphate alpha-D-ribosyltransferase (rxn01366_c0), EC 2.4.2.2, 2.4.2.3
   Phosphate + Uridine <=> Uracil + Ribose 1-phosphate  (cytosol)
   Genes: g_UBA5348.CDS.574_mRNA and g_UBA5348.CDS.574

23. Cytidine:orthophosphate alpha-D-ribosyltransferase (rxn01648_c0), EC 2.4.2.2
   Phosphate + Cytidine <=> Cytosine + Ribose 1-phosphate  (cytosol)
   Genes: g_UBA5348.CDS.574_mRNA and g_UBA5348.CDS.574

24. ATP:deoxyuridine 5'-phosphotransferase (rxn01518_c0), EC 2.7.1.21
   ATP + Deoxyuridine => ADP + H+ + dUMP  (cytosol)
   Genes: g_UBA5348.CDS.142_mRNA and g_UBA5348.CDS.142

25. ATP:thymidine 5'-phosphotransferase (rxn01143_c0), EC 2.7.1.21
   ATP + Thymidine => ADP + H+ + dTMP  (cytosol)
   Genes: g_UBA5348.CDS.142_mRNA and g_UBA5348.CDS.142

26. ATP:UDP phosphotransferase (rxn00117_c0), EC 2.7.4.6
   ATP + UDP <=> ADP + UTP  (cytosol)
   Genes: g_UBA5348.CDS.762 and g_UBA5348.CDS.762_mRNA

27. UTP:uridine 5'-phosphotransferase (rxn00712_c0), EC 2.7.1.48
   UTP + Uridine => UDP + H+ + UMP  (cytosol)
   Genes: g_UBA5348.CDS.624 and g_UBA5348.CDS.624_mRNA

28. UTP:L-glutamine amido-ligase (ADP-forming) (rxn00412_c0), EC 6.3.4.2
   H2O + ATP + L-Glutamine + UTP => ADP + Phosphate + L-Glutamate + CTP + 2 H+  (cytosol)
   Genes: g_UBA5348.CDS.912 and g_UBA5348.CDS.912_mRNA

29. 2'-Deoxyuridine 5'-triphosphate:oxydized-thioredoxin 2'-oxidoreductase (rxn05235_c0), EC 1.17.4.2
   CTP + trdrd => H2O + dCTP + trdox  (cytosol)
   Genes: g_UBA5348.CDS.227 and g_UBA5348.CDS.227_mRNA

30. NADPH:oxidized-thioredoxin oxidoreductase (rxn05289_c0), EC 1.6.4.5, 1.8.1.9
   NADPH + H+ + trdox <=> NADP + trdrd  (cytosol)
   Genes: g_UBA5348.CDS.929_mRNA and g_UBA5348.CDS.929

31. 2'-Deoxyuridine 5'-triphosphate:oxydized-thioredoxin 2'-oxidoreductase (rxn05236_c0), EC 1.17.4.2
   UTP + trdrd => H2O + dUTP + trdox  (cytosol)
   Genes: g_UBA5348.CDS.227 and g_UBA5348.CDS.227_mRNA

32. ATP:CDP phosphotransferase (rxn00409_c0), EC 2.7.4.6
   ATP + CDP <=> ADP + CTP  (cytosol)
   Genes: g_UBA5348.CDS.762 and g_UBA5348.CDS.762_mRNA

33. UTP:ammonia ligase(ADP-forming) (rxn00410_c0), EC 6.3.4.2
   ATP + NH3 + UTP => ADP + Phosphate + CTP + 2 H+  (cytosol)
   Genes: g_UBA5348.CDS.912 and g_UBA5348.CDS.912_mRNA

34. ATP:CMP phosphotransferase (rxn00364_c0), EC 2.7.4.14, 2.7.4.25
   ATP + CMP + H+ => ADP + CDP  (cytosol)

35. Carbamoyl-phosphate:L-aspartate carbamoyltransferase (rxn01018_c0), EC 2.1.3.2
   L-Aspartate + Carbamoylphosphate => Phosphate + H+ + N-Carbamoyl-L-aspartate  (cytosol)

36. (S)-Dihydroorotate amidohydrolase (rxn01465_c0), EC 3.5.2.3
   N-Carbamoyl-L-aspartate + H+ => S-Dihydroorotate + H2O  (cytosol)

37. (S)-dihydroorotate:NAD+ oxidoreductase (rxn01361_c0), EC 1.3.3.2, 1.3.1.14
   NAD + S-Dihydroorotate => NADH + H+ + Orotate  (cytosol)

38. Orotidine-5'-phosphate:diphosphate phospho-alpha-D-ribosyl-transferase (rxn01362_c0), EC 2.4.2.10
   Orotate + PRPP => PPi + H+ + Orotidylic acid  (cytosol)

39. orotidine-5'-phosphate carboxy-lyase (UMP-forming) (rxn00710_c0), EC 4.1.1.23
   Orotidylic acid + H+ => CO2 + UMP  (cytosol)

Genes: g_UBA5348.CDS.762, g_UBA5348.CDS.762_mRNA, g_UBA5348.CDS.624, g_UBA5348.CDS.624_mRNA, g_UBA5348.CDS.227, g_UBA5348.CDS.227_mRNA, g_UBA5348.CDS.647, g_UBA5348.CDS.647_mRNA, g_UBA5348.CDS.574_mRNA, g_UBA5348.CDS.574, g_UBA5348.CDS.142_mRNA, g_UBA5348.CDS.142, g_UBA5348.CDS.912, g_UBA5348.CDS.912_mRNA, g_UBA5348.CDS.707_mRNA, g_UBA5348.CDS.707, g_UBA5348.CDS.791, g_UBA5348.CDS.791_mRNA, g_UBA5348.CDS.929_mRNA, g_UBA5348.CDS.929